Bifidobacterium shunt in an organism or community that the file does not name
Subsystem of filtered-Reactions.tbl (DriesClose/Validation-PaRMMoSaHN), a genome-scale metabolic model of an organism or community that the file does not name. It holds 34 reactions and 20 genes.

1. ATP:D-glucose 6-phosphotransferase, EC 2.7.1.1, 2.7.1.2
   ATP + D-Glucose -> H+ + ADP + D-glucose-6-phosphate  (cytosol)
   Genes: EGBHEG_06615
   KEGG R00299; MetaNetX MNXR100612

2. D-glucose-6-phosphate aldose-ketose-isomerase, EC 5.3.1.9
   D-glucose-6-phosphate <-> D-fructose-6-phosphate  (cytosol)
   Genes: EGBHEG_08375 or EGBHEG_23370
   KEGG R00771; MetaNetX MNXR106678

3. D-Fructose 6-phosphate:D-glyceraldehyde-3-phosphate glycolaldehyde transferase, EC 2.2.1.1
   D-fructose-6-phosphate + Glyceraldehyde3-phosphate <-> D-Xylulose5-phosphate + D-Erythrose4-phosphate  (cytosol)
   Genes: EGBHEG_03105 or EGBHEG_07880 or EGBHEG_07930 or EGBHEG_09055
   KEGG R01067; MetaNetX MNXR106812

4. D-Ribulose-5-phosphate 3-epimerase, EC 5.1.3.1
   D-Ribulose5-phosphate <-> D-Xylulose5-phosphate  (cytosol)
   Genes: EGBHEG_09675 or EGBHEG_19430 or EGBHEG_25675
   KEGG R01529; MetaNetX MNXR104083

5. Sedoheptulose-7-phosphate:D-glyceraldehyde-3-phosphate glycolaldehyde transferase, EC 2.2.1.1
   Glyceraldehyde3-phosphate + Sedoheptulose7-phosphate <-> ribose-5-phosphate + D-Xylulose5-phosphate  (cytosol)
   Genes: EGBHEG_03105 or EGBHEG_07880 or EGBHEG_07930 or EGBHEG_09055
   MetaNetX MNXR107105

6. sedoheptulose-7-phosphate:D-glyceraldehyde-3-phosphate glycolaldehydetransferase, EC 2.2.1.1
   ribose-5-phosphate + Aminofructose 6-phosphate <-> Sedoheptulose7-phosphate + Iminoerythrose 4-phosphate  (cytosol)
   Genes: EGBHEG_03105 or EGBHEG_07880 or EGBHEG_07930 or EGBHEG_09055
   MetaNetX MNXR110376

7. D-Sedoheptulose-7-phosphate:thiamin diphosphate glycolaldehydetransferase, EC 2.2.1.1
   TPP + Sedoheptulose7-phosphate <-> ribose-5-phosphate + 2-(1,2-Dihydroxyethyl)-TPP  (cytosol)
   Genes: EGBHEG_03105 or EGBHEG_07880 or EGBHEG_07930 or EGBHEG_09055
   MetaNetX MNXR110600

8. D-xylulose-5-phosphate:thiamin diphosphate glycolaldehydetransferase, EC 2.2.1.1
   TPP + D-Xylulose5-phosphate <-> Glyceraldehyde3-phosphate + 2-(1,2-Dihydroxyethyl)-TPP  (cytosol)
   Genes: EGBHEG_03105 or EGBHEG_07880 or EGBHEG_07930 or EGBHEG_09055
   KEGG R06861; MetaNetX MNXR110598

9. D-Glyceraldehyde-3-phosphate:NAD+ oxidoreductase(phosphorylating), EC 1.2.1.12
   Phosphate + NAD + Glyceraldehyde3-phosphate <-> H+ + NADH + 1,3-Bisphospho-D-glycerate  (cytosol)
   Genes: EGBHEG_25930
   KEGG R01061; MetaNetX MNXR100040

10. ATP:3-phospho-D-glycerate 1-phosphotransferase, EC 2.7.2.3
   ATP + 3-Phosphoglycerate <-> ADP + 1,3-Bisphospho-D-glycerate  (cytosol)
   Genes: EGBHEG_25935
   KEGG R01512; MetaNetX MNXR102538

11. Sedoheptulose-7-phosphate:D-glyceraldehyde-3-phosphate glycolaldehyde transferase, EC 2.2.1.1
   Glyceraldehyde3-phosphate + Sedoheptulose7-phosphate <-> D-Xylulose5-phosphate + alpha-D-Ribose 5-phosphate  (cytosol)
   Genes: EGBHEG_03105 or EGBHEG_07880 or EGBHEG_07930 or EGBHEG_09055

12. beta-D-Fructose 6-phosphate:D-glyceraldehyde-3-phosphate glycolaldehyde transferase, EC 2.2.1.1
   Glyceraldehyde3-phosphate + 6-O-phosphonato-beta-D-fructofuranose <-> D-Xylulose5-phosphate + D-Erythrose4-phosphate  (cytosol)
   Genes: EGBHEG_03105 or EGBHEG_07880 or EGBHEG_07930 or EGBHEG_09055

13. sedoheptulose-7-phosphate:D-glyceraldehyde-3-phosphate glycolaldehydetransferase, EC 2.2.1.1
   Aminofructose 6-phosphate + alpha-D-Ribose 5-phosphate <-> Sedoheptulose7-phosphate + Iminoerythrose 4-phosphate  (cytosol)
   Genes: EGBHEG_03105 or EGBHEG_07880 or EGBHEG_07930 or EGBHEG_09055

14. D-Sedoheptulose-7-phosphate:thiamin diphosphate glycolaldehydetransferase, EC 2.2.1.1
   TPP + Sedoheptulose7-phosphate <-> 2-(1,2-Dihydroxyethyl)-TPP + alpha-D-Ribose 5-phosphate  (cytosol)
   Genes: EGBHEG_03105 or EGBHEG_07880 or EGBHEG_07930 or EGBHEG_09055

15. beta-D-Glucose 6-phosphate ketol-isomerase, EC 5.3.1.9
   beta-D-Glucose 6-phosphate <-> D-fructose-6-phosphate  (cytosol)
   Genes: EGBHEG_08375 or EGBHEG_23370

16. alpha-D-Glucose 6-phosphate ketol-isomerase, EC 5.3.1.9
   D-glucose-6-phosphate <-> beta-D-Glucose 6-phosphate  (cytosol)
   Genes: EGBHEG_08375 or EGBHEG_23370

17. ATP:acetate phosphotransferase, EC 2.7.2.1
   ATP + Acetate <-> ADP + Acetylphosphate  (cytosol)
   Genes: EGBHEG_19490
   KEGG R00315; MetaNetX MNXR95269

18. 2-phospho-D-glycerate hydro-lyase (phosphoenolpyruvate-forming), EC 4.2.1.11
   2-Phospho-D-glycerate <-> H2O + Phosphoenolpyruvate  (cytosol)
   Genes: EGBHEG_25955
   KEGG R00658; MetaNetX MNXR97932

19. ATP:pyruvate 2-O-phosphotransferase, EC 2.7.1.40
   H+ + ADP + Phosphoenolpyruvate -> Pyruvate + ATP  (cytosol)
   Genes: EGBHEG_06850 or EGBHEG_25260
   KEGG R00200; MetaNetX MNXR103371

20. (S)-Lactate:NAD+ oxidoreductase, EC 1.1.1.27
   NAD + L-Lactate <-> H+ + Pyruvate + NADH  (cytosol)
   Genes: EGBHEG_05185 or EGBHEG_11055 or EGBHEG_18560
   KEGG R00703; MetaNetX MNXR101040

21. GTP:pyruvate 2-O-phosphotransferase, EC 2.7.1.40
   H+ + Phosphoenolpyruvate + GDP -> Pyruvate + GTP  (cytosol)
   Genes: EGBHEG_06850 or EGBHEG_25260
   KEGG R00430; MetaNetX MNXR100460

22. CTP:pyruvate 2-O-phosphotransferase, EC 2.7.1.40
   H+ + Phosphoenolpyruvate + CDP -> Pyruvate + CTP  (cytosol)
   Genes: EGBHEG_06850 or EGBHEG_25260
   KEGG R00572; MetaNetX MNXR103373

23. UTP:pyruvate 2-O-phosphotransferase, EC 2.7.1.40
   H+ + UDP + Phosphoenolpyruvate -> Pyruvate + UTP  (cytosol)
   Genes: EGBHEG_06850 or EGBHEG_25260
   KEGG R00659; MetaNetX MNXR103372

24. ITP:pyruvate 2-O-phosphotransferase, EC 2.7.1.40
   H+ + Phosphoenolpyruvate + IDP -> Pyruvate + ITP  (cytosol)
   Genes: EGBHEG_06850 or EGBHEG_25260
   KEGG R00724; MetaNetX MNXR103374

25. dATP:pyruvate 2-O-phosphotransferase, EC 2.7.1.40
   H+ + Phosphoenolpyruvate + dADP -> Pyruvate + dATP  (cytosol)
   Genes: EGBHEG_06850 or EGBHEG_25260
   KEGG R01138; MetaNetX MNXR97145

26. dGTP:pyruvate 2-O-phosphotransferase, EC 2.7.1.40
   H+ + Phosphoenolpyruvate + dGDP -> Pyruvate + dGTP  (cytosol)
   Genes: EGBHEG_06850 or EGBHEG_25260
   KEGG R01858; MetaNetX MNXR95613

27. NTP:pyruvate O2-phosphotransferase, EC 2.7.1.40
   H+ + Phosphoenolpyruvate + NDP -> Pyruvate + NTP  (cytosol)
   Genes: EGBHEG_06850 or EGBHEG_25260
   KEGG R02320; MetaNetX MNXR107441

28. 2-Phospho-D-glycerate 2,3-phosphomutase, EC 5.4.2.12
   2-Phospho-D-glycerate <-> 3-Phosphoglycerate  (cytosol)
   Genes: EGBHEG_25945
   KEGG R01518; MetaNetX MNXR102547

29. ATP:beta-D-glucose 6-phosphotransferase, EC 2.7.1.1, 2.7.1.2
   beta-D-Glucose + ATP -> H+ + ADP + beta-D-Glucose 6-phosphate  (cytosol)
   Genes: EGBHEG_06615
   KEGG R01600; MetaNetX MNXR107081

30. 3-Mercaptolactate:NAD+ oxidoreductase, EC 1.1.1.27
   NAD + 3-Mercaptolactate <-> H+ + NADH + Mercaptopyruvate  (cytosol)
   Genes: EGBHEG_05185 or EGBHEG_11055 or EGBHEG_18560
   KEGG R03104; MetaNetX MNXR107949

31. 3-Phospho-D-erythronate hydro-lyase, EC 4.2.1.11
   3-Phospho-D-erythronate <-> H2O + Phosphoenol-4-deoxy-3-tetrulosonate  (cytosol)
   Genes: EGBHEG_25955
   KEGG R04206; MetaNetX MNXR108733

32. ATP:alpha-D-glucose 6-phosphotransferase, EC 2.7.1.1, 2.7.1.2
   ATP + ALPHA-D-GLUCOSE -> H+ + ADP + 6-O-phosphonato-alpha-D-glucopyranose  (cytosol)
   Genes: EGBHEG_06615

33. alpha-D-Glucose 6-phosphate ketol-isomerase, EC 5.3.1.9
   6-O-phosphonato-alpha-D-glucopyranose <-> 6-O-phosphonato-beta-D-fructofuranose  (cytosol)
   Genes: EGBHEG_08375 or EGBHEG_23370

34. Ribulose Phosphate 3 Epimerase, EC 5.1.3.1
   L-ribulose-5-phosphate <-> L-Xylulose 5-phosphate  (cytosol)
   Genes: EGBHEG_09675 or EGBHEG_19430 or EGBHEG_25675